KBase model GCF_000734895.2: Amino sugar and nucleotide sugar metabolism
Organism: Calothrix sp. 336/3
13 reactions and 18 genes.
The model file names no subsystems; reactions are grouped by the subsystem or pathway that their identifiers have in BiGG, VMH, KEGG or MetaCyc, so a group may be only a fragment of its pathway.

1. CTP:N-acetylneuraminate cytidylyltransferase, EC 2.7.7.43
   CTP + Neu5Ac => PPi + H+ + CMP-N-acetylneuraminate  (cytosol)
   Genes: IJ00_RS04390 and IJ00_RS16735

2. N-Acetyl-D-glucosamine-6-phosphate amidohydrolase, EC 3.5.1.25
   H2O + N-Acetyl-D-glucosamine 6-phosphate <=> Acetate + D-Glucosamine phosphate  (cytosol)
   Genes: IJ00_RS00710

3. D-glucosamine-6-phosphate aminohydrolase (ketol isomerizing), EC 3.5.99.6
   H2O + D-Glucosamine phosphate => NH3 + D-fructose-6-phosphate  (cytosol)
   Genes: IJ00_RS11130

4. D-Glucosamine 1-phosphate 1,6-phosphomutase, EC 5.4.2.10
   D-Glucosamine1-phosphate <=> D-Glucosamine phosphate  (cytosol)
   Genes: IJ00_RS16105 and IJ00_RS16655

5. N-Acetyl-D-glucosamine 6-phosphate 2-epimerase, EC 5.1.3.9
   N-Acetyl-D-glucosamine 6-phosphate <=> N-Acetylmannosamine 6-phosphate  (cytosol)
   Genes: IJ00_RS01890

6. UDP-N-acetylmuramate:NADP+ oxidoreductase, EC 1.1.1.158, 1.3.1.98
   NADP + UDP-MurNAc <=> NADPH + H+ + UDP-N-acetylglucosamine enolpyruvate  (cytosol)
   Genes: IJ00_RS23695

7. Phosphoenolpyruvate:UDP-N-acetyl-D-glucosamine 1-carboxyvinyl-transferase, EC 2.5.1.7
   UDP-N-acetylglucosamine + Phosphoenolpyruvate <=> Phosphate + UDP-N-acetylglucosamine enolpyruvate  (cytosol)
   Genes: IJ00_RS05925

8. chitobiose N-acetylglucosaminohydrolase, EC 3.2.1.52
   H2O + Chitobiose => 2 N-Acetyl-D-glucosamine  (cytosol)
   Genes: IJ00_RS12365

9. Acetyl-CoA:D-glucosamine-1-phosphate N-acetyltransferase, EC 2.3.1.157
   Acetyl-CoA + D-Glucosamine1-phosphate => CoA + H+ + N-Acetyl-D-glucosamine1-phosphate  (cytosol)
   Genes: IJ00_RS24160 and IJ00_RS11930

10. UTP:N-acetyl-alpha-D-glucosamine-1-phosphate uridylyltransferase, EC 2.7.7.23
   UTP + N-Acetyl-D-glucosamine1-phosphate <=> PPi + UDP-N-acetylglucosamine  (cytosol)
   Genes: IJ00_RS24160 and IJ00_RS11930

11. UDP-N-acetyl-D-glucosamine 2-epimerase, EC 3.2.1.183, 5.1.3.14
   H2O + UDP-N-acetylglucosamine => UDP + N-Acetyl-D-mannosamine  (cytosol)
   Genes: IJ00_RS12530 and IJ00_RS16830

12. UDP-N-acetyl-D-glucosamine 4-epimerase, EC 5.1.3.2, 5.1.3.7
   UDP-N-acetylglucosamine <=> UDP-N-acetyl-D-galactosamine  (cytosol)
   Genes: IJ00_RS24130 and IJ00_RS17110 and IJ00_RS20155 and IJ00_RS06270

13. UDP-N-acetyl-D-glucosamine 2-epimerase, EC 5.1.3.14
   UDP-N-acetylglucosamine <=> UDP-N-acetyl-D-mannosamine  (cytosol)
   Genes: IJ00_RS12530 and IJ00_RS16830

Genes: IJ00_RS04390, IJ00_RS16735, IJ00_RS12530, IJ00_RS16830, IJ00_RS24130, IJ00_RS17110, IJ00_RS20155, IJ00_RS06270, IJ00_RS00710, IJ00_RS11130, IJ00_RS01890, IJ00_RS23695, IJ00_RS05925, IJ00_RS12365, IJ00_RS24160, IJ00_RS11930, IJ00_RS16105, IJ00_RS16655